Ascorbate and aldarate metabolism in Streptococcus agalactiae GB00020
Subsystem of AGORA2 Streptococcus agalactiae GB00020, a genome-scale metabolic model of Streptococcus agalactiae GB00020, version 2.01. It holds 3 reactions and 5 genes.

1. L-ascorbate 6-phosphate lactonase (ASCBPL), EC 3.1.1.-
   L-ascorbate-6-phosphate + H2O -> 3-keto-L-gulonate-6-phosphate + H+  (cytosol)
   Genes: SAG0305_RS117010

2. galactarate dehydratase (GALCTD), EC 4.2.1.42
   D-Galactarate -> 5-Dehydro-4-deoxy-D-glucarate + H2O  (cytosol)
   Genes: SAG0305_RS118980 or SAG0305_RS117750 or WP_000134275.1

3. L-Gulono-1,4-lactone lactonohydrolase (LGCN14LACH)
   L-gulono-1,4-lactone + H2O <-> L-gulonate + H+  (cytosol)
   Genes: WP_000240202.1

Genes: SAG0305_RS117010, SAG0305_RS118980, SAG0305_RS117750, WP_000134275.1, WP_000240202.1